A KEGG organism pathway
Organism: Pseudobacillus badius (Prokaryotes > Bacteria > Bacilli > Pseudobacillus)
The steps and any description are KEGG's general ones. This genome's genes are matched to them by orthology.

Reaction sequence 1
(1) Pyruvate => (S)-2-Acetolactate. (S)-2-Acetolactate + CO2 <=> 2 Pyruvate (R00226, EC 2.2.1.6). Catalysed by acetolactate synthase I/II/III large subunit: K7T73_01590, ilvB (K7T73_03705), K7T73_15850, K7T73_17620, K7T73_19585; acetolactate synthase I/III small subunit: ilvN (K7T73_03710).
(2) (S)-2-Acetolactate <=> 3-Hydroxy-3-methyl-2-oxobutanoic acid (R05071, EC 1.1.1.86). Catalysed by ketol-acid reductoisomerase: ilvC (K7T73_03715).
(3) 3-Hydroxy-3-methyl-2-oxobutanoic acid => (R)-2,3-Dihydroxy-3-methylbutanoate. (R)-2,3-Dihydroxy-3-methylbutanoate + NADP+ <=> 3-Hydroxy-3-methyl-2-oxobutanoic acid + NADPH + H+ (R04440, EC 1.1.1.86). Catalysed by ketol-acid reductoisomerase: ilvC.
- Alternative to steps 2-3: (S)-2-Acetolactate => (R)-2,3-Dihydroxy-3-methylbutanoate. (R)-2,3-Dihydroxy-3-methylbutanoate + NADP+ <=> (S)-2-Acetolactate + NADPH + H+ (R04439, EC 1.1.1.86). Catalysed by ketol-acid reductoisomerase: ilvC.
(4) (R)-2,3-Dihydroxy-3-methylbutanoate => 3-Methyl-2-oxobutanoic acid. (R)-2,3-Dihydroxy-3-methylbutanoate <=> 3-Methyl-2-oxobutanoic acid + H2O (R04441, EC 4.2.1.9). Catalysed by dihydroxy-acid dehydratase: ilvD (K7T73_03700).
(5) 3-Methyl-2-oxobutanoic acid <=> L-Valine. L-Valine + 2-Oxoglutarate <=> 3-Methyl-2-oxobutanoic acid + L-Glutamate (R01214, EC 2.6.1.42). Catalysed by branched-chain amino acid aminotransferase: K7T73_08410.
(6) New starting compound: 2-Oxobutanoate => (S)-2-Aceto-2-hydroxybutanoate. Pyruvate + 2-Oxobutanoate <=> (S)-2-Aceto-2-hydroxybutanoate + CO2 (R08648, EC 2.2.1.6). Catalysed by acetolactate synthase I/II/III large subunit: K7T73_01590, ilvB, K7T73_15850, K7T73_17620, K7T73_19585; acetolactate synthase I/III small subunit: ilvN.
(7) (S)-2-Aceto-2-hydroxybutanoate <=> (R)-3-Hydroxy-3-methyl-2-oxopentanoate (R05069, EC 1.1.1.86). Catalysed by ketol-acid reductoisomerase: ilvC.
(8) (R)-3-Hydroxy-3-methyl-2-oxopentanoate => (R)-2,3-Dihydroxy-3-methylpentanoate. (R)-2,3-Dihydroxy-3-methylpentanoate + NADP+ <=> (R)-3-Hydroxy-3-methyl-2-oxopentanoate + NADPH + H+ (R05068, EC 1.1.1.86). Catalysed by ketol-acid reductoisomerase: ilvC.
(9) (R)-2,3-Dihydroxy-3-methylpentanoate => (S)-3-Methyl-2-oxopentanoic acid. (R)-2,3-Dihydroxy-3-methylpentanoate <=> (S)-3-Methyl-2-oxopentanoic acid + H2O (R05070, EC 4.2.1.9). Catalysed by dihydroxy-acid dehydratase: ilvD.
(10) (S)-3-Methyl-2-oxopentanoic acid <=> L-Isoleucine. L-Isoleucine + 2-Oxoglutarate <=> (S)-3-Methyl-2-oxopentanoic acid + L-Glutamate (R02199, EC 2.6.1.42). Catalysed by branched-chain amino acid aminotransferase: K7T73_08410.

Reaction sequence 2
(1) L-Aspartate => 4-Phospho-L-aspartate. ATP + L-Aspartate <=> ADP + 4-Phospho-L-aspartate (R00480, EC 2.7.2.4). Catalysed by aspartate kinase: dapG (K7T73_06485), K7T73_18135.
(2) 4-Phospho-L-aspartate => L-Aspartate 4-semialdehyde. L-Aspartate 4-semialdehyde + Orthophosphate + NADP+ <=> 4-Phospho-L-aspartate + NADPH + H+ (R02291, EC 1.2.1.11). Catalysed by aspartate-semialdehyde dehydrogenase: asd (K7T73_06480).
(3) L-Aspartate 4-semialdehyde => (2S,4S)-4-Hydroxy-2,3,4,5-tetrahydrodipicolinate. L-Aspartate 4-semialdehyde + Pyruvate <=> (2S,4S)-4-Hydroxy-2,3,4,5-tetrahydrodipicolinate + H2O (R10147, EC 4.3.3.7). Catalysed by 4-hydroxy-tetrahydrodipicolinate synthase: dapA (K7T73_06490), dapA (K7T73_10680), hpaI (K7T73_16310), dapA (K7T73_21155).
(4) (2S,4S)-4-Hydroxy-2,3,4,5-tetrahydrodipicolinate => 2,3,4,5-Tetrahydrodipicolinate. 2,3,4,5-Tetrahydrodipicolinate + NAD+ + H2O <=> (2S,4S)-4-Hydroxy-2,3,4,5-tetrahydrodipicolinate + NADH + H+ (R04198, EC 1.17.1.8). Catalysed by 4-hydroxy-tetrahydrodipicolinate reductase: dapB (K7T73_11505). Alternatively: 2,3,4,5-Tetrahydrodipicolinate + NADP+ + H2O <=> (2S,4S)-4-Hydroxy-2,3,4,5-tetrahydrodipicolinate + NADPH + H+ (R04199, EC 1.17.1.8). Catalysed by 4-hydroxy-tetrahydrodipicolinate reductase: dapB.
(5) 2,3,4,5-Tetrahydrodipicolinate => N-Acetyl-L-2-amino-6-oxopimelate. 2,3,4,5-Tetrahydrodipicolinate + Acetyl-CoA + H2O <=> N-Acetyl-L-2-amino-6-oxopimelate + CoA (R04364, EC 2.3.1.89). Catalysed by tetrahydrodipicolinate N-acetyltransferase: dapD (K7T73_05415).
(6) N-Acetyl-L-2-amino-6-oxopimelate => N6-Acetyl-LL-2,6-diaminoheptanedioate. N6-Acetyl-LL-2,6-diaminoheptanedioate + 2-Oxoglutarate <=> N-Acetyl-L-2-amino-6-oxopimelate + L-Glutamate (R04467, EC 2.6.1.-). Catalysed by aminotransferase: K7T73_05365.
(7) N6-Acetyl-LL-2,6-diaminoheptanedioate => LL-2,6-Diaminoheptanedioate. N6-Acetyl-LL-2,6-diaminoheptanedioate + H2O <=> Acetate + LL-2,6-Diaminoheptanedioate (R02733, EC 3.5.1.47). Catalysed by N-acetyldiaminopimelate deacetylase: K7T73_05420.
(8) LL-2,6-Diaminoheptanedioate <=> meso-2,6-Diaminoheptanedioate (R02735, EC 5.1.1.7). Catalysed by diaminopimelate epimerase: dapF (K7T73_09245).
(9) meso-2,6-Diaminoheptanedioate => L-Lysine. meso-2,6-Diaminoheptanedioate <=> L-Lysine + CO2 (R00451, EC 4.1.1.20). Catalysed by diaminopimelate decarboxylase: lysA (K7T73_11845).

Reaction sequence 3 (genes listed for only part of it)
(1) L-Aspartate => 4-Phospho-L-aspartate. Reaction R00480 (dapG, K7T73_18135), as in step 1 of reaction sequence 2.
(2) 4-Phospho-L-aspartate => L-Aspartate 4-semialdehyde. Reaction R02291 (asd), as in step 2 of reaction sequence 2.
(3) L-Aspartate 4-semialdehyde => L-Homoserine. L-Homoserine + NAD+ <=> L-Aspartate 4-semialdehyde + NADH + H+ (R01773, EC 1.1.1.3). Catalysed by homoserine dehydrogenase: K7T73_07710. Alternatively: L-Homoserine + NADP+ <=> L-Aspartate 4-semialdehyde + NADPH + H+ (R01775, EC 1.1.1.3). Catalysed by homoserine dehydrogenase: K7T73_07710.
(4) L-Homoserine => O-Succinyl-L-homoserine. Succinyl-CoA + L-Homoserine <=> CoA + O-Succinyl-L-homoserine (R01777, EC 2.3.1.46). Catalysed by homoserine O-succinyltransferase/O-acetyltransferase: metA (K7T73_02910).
(5) O-Succinyl-L-homoserine => L-Cystathionine. O-Succinyl-L-homoserine + L-Cysteine <=> L-Cystathionine + Succinate (R03260, EC 2.5.1.48). Catalysed by cystathionine gamma-synthase: K7T73_05245.
(6) From the product of step 3: L-Homoserine => O-Phospho-L-homoserine. ATP + L-Homoserine <=> ADP + O-Phospho-L-homoserine (R01771, EC 2.7.1.39). Catalysed by homoserine kinase: thrB (K7T73_07720).
(7) O-Phospho-L-homoserine => L-Cystathionine. Reaction R13363. No gene is listed for this step.
(8) L-Cystathionine => L-Homocysteine. L-Cystathionine + H2O <=> L-Homocysteine + Ammonia + Pyruvate (R01286, EC 4.4.1.13). Catalysed by cysteine-S-conjugate beta-lyase: metC (K7T73_05250); cysteine-S-conjugate beta-lyase: K7T73_15735.
(9) L-Homocysteine => L-Methionine. 5-Methyltetrahydrofolate + L-Homocysteine <=> Tetrahydrofolate + L-Methionine (R00946, EC 2.1.1.13). Catalysed by 5-methyltetrahydrofolate--homocysteine methyltransferase: metH (K7T73_03115); methionine synthase / methylenetetrahydrofolate reductase (NADH): K7T73_03120.

Reaction sequence 4
(1) 5-Phospho-alpha-D-ribose 1-diphosphate => 1-(5-Phospho-D-ribosyl)-ATP. 1-(5-Phospho-D-ribosyl)-ATP + Diphosphate <=> ATP + 5-Phospho-alpha-D-ribose 1-diphosphate (R01071, EC 2.4.2.17). Catalysed by ATP phosphoribosyltransferase: hisG (K7T73_17175); ATP phosphoribosyltransferase regulatory subunit: K7T73_17180.
(2) 1-(5-Phospho-D-ribosyl)-ATP => Phosphoribosyl-AMP. 1-(5-Phospho-D-ribosyl)-ATP + H2O <=> Phosphoribosyl-AMP + Diphosphate (R04035, EC 3.6.1.31). Catalysed by phosphoribosyl-AMP cyclohydrolase / phosphoribosyl-ATP pyrophosphohydrolase: hisIE (K7T73_17145).
(3) Phosphoribosyl-AMP => 5-(5-Phospho-D-ribosylaminoformimino)-1-(5-phosphoribosyl)-imidazole-4-carboxamide. Phosphoribosyl-AMP + H2O <=> 5-(5-Phospho-D-ribosylaminoformimino)-1-(5-phosphoribosyl)-imidazole-4-carboxamide (R04037, EC 3.5.4.19). Catalysed by phosphoribosyl-AMP cyclohydrolase / phosphoribosyl-ATP pyrophosphohydrolase: hisIE.
(4) 5-(5-Phospho-D-ribosylaminoformimino)-1-(5-phosphoribosyl)-imidazole-4-carboxamide <=> N-(5'-Phospho-D-1'-ribulosylformimino)-5-amino-1-(5''-phospho-D-ribosyl)-4-imidazolecarboxamide (R04640, EC 5.3.1.16). Catalysed by phosphoribosylformimino-5-aminoimidazole carboxamide ribotide isomerase: hisA (K7T73_17155).
(5) N-(5'-Phospho-D-1'-ribulosylformimino)-5-amino-1-(5''-phospho-D-ribosyl)-4-imidazolecarboxamide => D-erythro-1-(Imidazol-4-yl)glycerol 3-phosphate. N-(5'-Phospho-D-1'-ribulosylformimino)-5-amino-1-(5''-phospho-D-ribosyl)-4-imidazolecarboxamide + L-Glutamine <=> D-erythro-1-(Imidazol-4-yl)glycerol 3-phosphate + 1-(5'-Phosphoribosyl)-5-amino-4-imidazolecarboxamide + L-Glutamate (R04558, EC 4.3.2.10). Catalysed by imidazole glycerol-phosphate synthase subunit HisF: hisF (K7T73_17150); imidazole glycerol-phosphate synthase subunit HisH: hisH (K7T73_17160).
(6) D-erythro-1-(Imidazol-4-yl)glycerol 3-phosphate => 3-(Imidazol-4-yl)-2-oxopropyl phosphate. D-erythro-1-(Imidazol-4-yl)glycerol 3-phosphate <=> 3-(Imidazol-4-yl)-2-oxopropyl phosphate + H2O (R03457, EC 4.2.1.19). Catalysed by imidazoleglycerol-phosphate dehydratase: hisB (K7T73_17165).
(7) 3-(Imidazol-4-yl)-2-oxopropyl phosphate => L-Histidinol phosphate. L-Histidinol phosphate + 2-Oxoglutarate <=> 3-(Imidazol-4-yl)-2-oxopropyl phosphate + L-Glutamate (R03243, EC 2.6.1.9). Catalysed by histidinol-phosphate aminotransferase: hisC (K7T73_11575).
(8) L-Histidinol phosphate => L-Histidinol. L-Histidinol phosphate + H2O <=> L-Histidinol + Orthophosphate (R03013, EC 3.1.3.15). Catalysed by histidinol-phosphatase (PHP family): hisJ (K7T73_14875).
(9) L-Histidinol => L-Histidinal. L-Histidinol + NAD+ <=> L-Histidinal + NADH + H+ (R03012, EC 1.1.1.23). Catalysed by histidinol dehydrogenase: hisD (K7T73_17170).
(10) L-Histidinal => L-Histidine. L-Histidinal + H2O + NAD+ <=> L-Histidine + NADH + H+ (R01163, EC 1.1.1.23). Catalysed by histidinol dehydrogenase: hisD.

Reaction sequence 5
(1) Phosphoenolpyruvate + D-Erythrose 4-phosphate => 2-Dehydro-3-deoxy-D-arabino-heptonate 7-phosphate. Phosphoenolpyruvate + D-Erythrose 4-phosphate + H2O <=> 2-Dehydro-3-deoxy-D-arabino-heptonate 7-phosphate + Orthophosphate (R01826, EC 2.5.1.54). Catalysed by 3-deoxy-7-phosphoheptulonate synthase / chorismate mutase: K7T73_14940.
(2) 2-Dehydro-3-deoxy-D-arabino-heptonate 7-phosphate => 3-Dehydroquinate. 2-Dehydro-3-deoxy-D-arabino-heptonate 7-phosphate <=> 3-Dehydroquinate + Orthophosphate (R03083, EC 4.2.3.4). Catalysed by 3-dehydroquinate synthase: aroB (K7T73_11585).
(3) 3-Dehydroquinate => 3-Dehydroshikimate. 3-Dehydroquinate <=> 3-Dehydroshikimate + H2O (R03084, EC 4.2.1.10). Catalysed by 3-dehydroquinate dehydratase II: aroQ (K7T73_12235).
(4) 3-Dehydroshikimate => Shikimate. Shikimate + NADP+ <=> 3-Dehydroshikimate + NADPH + H+ (R02413, EC 1.1.1.25). Catalysed by shikimate dehydrogenase: aroE (K7T73_13600).
(5) Shikimate => Shikimate 3-phosphate. ATP + Shikimate <=> ADP + Shikimate 3-phosphate (R02412, EC 2.7.1.71). Catalysed by shikimate kinase: K7T73_18160.
(6) Shikimate 3-phosphate => 5-O-(1-Carboxyvinyl)-3-phosphoshikimate. Phosphoenolpyruvate + Shikimate 3-phosphate <=> Orthophosphate + 5-O-(1-Carboxyvinyl)-3-phosphoshikimate (R03460, EC 2.5.1.19). Catalysed by 3-phosphoshikimate 1-carboxyvinyltransferase: aroA (K7T73_11565).
(7) 5-O-(1-Carboxyvinyl)-3-phosphoshikimate => Chorismate. 5-O-(1-Carboxyvinyl)-3-phosphoshikimate <=> Chorismate + Orthophosphate (R01714, EC 4.2.3.5). Catalysed by chorismate synthase: aroC (K7T73_11590).

Reaction sequence 6
(1) Glycerone phosphate <=> D-Glyceraldehyde 3-phosphate. D-Glyceraldehyde 3-phosphate <=> Glycerone phosphate (R01015, EC 5.3.1.1). Catalysed by triosephosphate isomerase (TIM): tpiA (K7T73_17070).
(2) D-Glyceraldehyde 3-phosphate <=> 3-Phospho-D-glyceroyl phosphate. D-Glyceraldehyde 3-phosphate + Orthophosphate + NAD+ <=> 3-Phospho-D-glyceroyl phosphate + NADH + H+ (R01061, EC 1.2.1.12, 1.2.1.59). Catalysed by glyceraldehyde 3-phosphate dehydrogenase (phosphorylating): gap (K7T73_17080); glyceraldehyde-3-phosphate dehydrogenase (NAD(P)+) (phosphorylating): K7T73_14625. Alternatively: D-Glyceraldehyde 3-phosphate + Orthophosphate + NADP+ <=> 3-Phospho-D-glyceroyl phosphate + NADPH + H+ (R01063, EC 1.2.1.59). Catalysed by glyceraldehyde-3-phosphate dehydrogenase (NAD(P)+) (phosphorylating): K7T73_14625.
(3) 3-Phospho-D-glyceroyl phosphate <=> 3-Phospho-D-glycerate. ATP + 3-Phospho-D-glycerate <=> ADP + 3-Phospho-D-glyceroyl phosphate (R01512, EC 2.7.2.3). Catalysed by phosphoglycerate kinase: K7T73_17075.
(4) 3-Phospho-D-glycerate <=> 2-Phospho-D-glycerate. 2-Phospho-D-glycerate <=> 3-Phospho-D-glycerate (R01518, EC 5.4.2.12). Catalysed by 2,3-bisphosphoglycerate-independent phosphoglycerate mutase: gpmI (K7T73_17065).
(5) 2-Phospho-D-glycerate <=> Phosphoenolpyruvate. 2-Phospho-D-glycerate <=> Phosphoenolpyruvate + H2O (R00658, EC 4.2.1.11). Catalysed by enolase 1/2/3: eno (K7T73_17060).
(6) Phosphoenolpyruvate => Pyruvate. ATP + Pyruvate <=> ADP + Phosphoenolpyruvate (R00200, EC 2.7.1.40). Catalysed by pyruvate kinase: K7T73_14295, pyk (K7T73_14700).

Reaction sequence 7
(1) Chorismate => Anthranilate. Chorismate + Ammonia <=> Anthranilate + Pyruvate + H2O (R00985, EC 4.1.3.27). Catalysed by anthranilate synthase component I: trpE (K7T73_07820); anthranilate synthase/phosphoribosyltransferase: K7T73_07825. Alternatively: Chorismate + L-Glutamine <=> Anthranilate + Pyruvate + L-Glutamate (R00986, EC 4.1.3.27). Catalysed by anthranilate synthase component I: trpE; anthranilate synthase/phosphoribosyltransferase: K7T73_07825.
(2) Anthranilate => N-(5-Phospho-D-ribosyl)anthranilate. N-(5-Phospho-D-ribosyl)anthranilate + Diphosphate <=> Anthranilate + 5-Phospho-alpha-D-ribose 1-diphosphate (R01073, EC 2.4.2.18). Catalysed by anthranilate synthase/phosphoribosyltransferase: K7T73_07825.
(3) N-(5-Phospho-D-ribosyl)anthranilate <=> 1-(2-Carboxyphenylamino)-1-deoxy-D-ribulose 5-phosphate (R03509, EC 5.3.1.24). Catalysed by phosphoribosylanthranilate isomerase: K7T73_07835.
(4) 1-(2-Carboxyphenylamino)-1-deoxy-D-ribulose 5-phosphate => Indoleglycerol phosphate. 1-(2-Carboxyphenylamino)-1-deoxy-D-ribulose 5-phosphate <=> Indoleglycerol phosphate + CO2 + H2O (R03508, EC 4.1.1.48). Catalysed by indole-3-glycerol phosphate synthase: trpC (K7T73_07830).
(5) Indoleglycerol phosphate => L-Tryptophan. L-Serine + Indoleglycerol phosphate <=> L-Tryptophan + D-Glyceraldehyde 3-phosphate + H2O (R02722, EC 4.2.1.20). Catalysed by tryptophan synthase alpha chain: trpA (K7T73_07845); tryptophan synthase beta chain: trpB (K7T73_07840), trpB (K7T73_19125).

Reaction sequence 8
(1) L-Glutamate => N-Acetyl-L-glutamate. Acetyl-CoA + L-Glutamate <=> CoA + N-Acetyl-L-glutamate (R00259, EC 2.3.1.1). Catalysed by glutamate N-acetyltransferase / amino-acid N-acetyltransferase: argJ (K7T73_02420).
(2) N-Acetyl-L-glutamate => N-Acetyl-L-glutamate 5-phosphate. ATP + N-Acetyl-L-glutamate <=> ADP + N-Acetyl-L-glutamate 5-phosphate (R02649, EC 2.7.2.8). Catalysed by acetylglutamate kinase: argB (K7T73_02415).
(3) N-Acetyl-L-glutamate 5-phosphate => N-Acetyl-L-glutamate 5-semialdehyde. N-Acetyl-L-glutamate 5-semialdehyde + Orthophosphate + NADP+ <=> N-Acetyl-L-glutamate 5-phosphate + NADPH + H+ (R03443, EC 1.2.1.38). Catalysed by N-acetyl-gamma-glutamyl-phosphate reductase: argC (K7T73_02425).
(4) N-Acetyl-L-glutamate 5-semialdehyde => N-Acetylornithine. N-Acetylornithine + 2-Oxoglutarate <=> N-Acetyl-L-glutamate 5-semialdehyde + L-Glutamate (R02283, EC 2.6.1.11). Catalysed by acetylornithine/N-succinyldiaminopimelate aminotransferase: K7T73_02410.
(5) N-Acetylornithine => L-Ornithine. N-Acetylornithine + H2O <=> Acetate + L-Ornithine (R00669, EC 3.5.1.16). Catalysed by acetylornithine deacetylase: K7T73_14540. Alternatively: N-Acetylornithine + L-Glutamate <=> L-Ornithine + N-Acetyl-L-glutamate (R02282, EC 2.3.1.35). Catalysed by glutamate N-acetyltransferase / amino-acid N-acetyltransferase: argJ.

Reaction sequence 9
(1) D-Fructose 6-phosphate + D-Glyceraldehyde 3-phosphate <=> D-Erythrose 4-phosphate + D-Xylulose 5-phosphate (R01067, EC 2.2.1.1). Catalysed by transketolase: tkt (K7T73_07185).
(2) D-Erythrose 4-phosphate + D-Fructose 6-phosphate <=> Sedoheptulose 7-phosphate + D-Glyceraldehyde 3-phosphate. Sedoheptulose 7-phosphate + D-Glyceraldehyde 3-phosphate <=> D-Erythrose 4-phosphate + D-Fructose 6-phosphate (R08575, EC 2.2.1.2). Catalysed by transaldolase: fsa (K7T73_18860).
(3) Sedoheptulose 7-phosphate + D-Glyceraldehyde 3-phosphate <=> D-Ribose 5-phosphate + D-Xylulose 5-phosphate (R01641, EC 2.2.1.1). Catalysed by transketolase: tkt.
(4) D-Xylulose 5-phosphate <=> D-Ribulose 5-phosphate. D-Ribulose 5-phosphate <=> D-Xylulose 5-phosphate (R01529, EC 5.1.3.1). Catalysed by ribulose-phosphate 3-epimerase: rpe (K7T73_05995).
(5) D-Ribulose 5-phosphate <=> D-Ribose 5-phosphate. D-Ribose 5-phosphate <=> D-Ribulose 5-phosphate (R01056, EC 5.3.1.6). Catalysed by ribose 5-phosphate isomerase B: rpiB (K7T73_18795).

Reaction sequence 10
(1) 3-Phospho-D-glycerate <=> 3-Phosphonooxypyruvate. 3-Phospho-D-glycerate + NAD+ <=> 3-Phosphonooxypyruvate + NADH + H+ (R01513, EC 1.1.1.95). Catalysed by D-3-phosphoglycerate dehydrogenase / 2-oxoglutarate reductase: K7T73_16410, K7T73_18075.
(2) 3-Phosphonooxypyruvate <=> O-Phospho-L-serine. O-Phospho-L-serine + 2-Oxoglutarate <=> 3-Phosphonooxypyruvate + L-Glutamate (R04173, EC 2.6.1.52). Catalysed by phosphoserine aminotransferase: serC (K7T73_18080).
(3) O-Phospho-L-serine => L-Serine. O-Phospho-L-serine + H2O <=> L-Serine + Orthophosphate (R00582, EC 3.1.3.3). Catalysed by phosphoserine phosphatase: K7T73_01620.

Reaction sequence 11
(1) Oxaloacetate + Acetyl-CoA => Citrate. Citrate + CoA <=> Acetyl-CoA + H2O + Oxaloacetate (R00351, EC 2.3.3.1, 2.3.3.5). Catalysed by citrate synthase: citZ (K7T73_14680).
(2) Citrate => Isocitrate. Citrate <=> cis-Aconitate + H2O (R01325, EC 4.2.1.3). Catalysed by aconitate hydratase: K7T73_02175, acnA (K7T73_07370). Then: Isocitrate <=> cis-Aconitate + H2O (R01900, EC 4.2.1.3). Catalysed by aconitate hydratase: K7T73_02175, acnA. Alternatively: Citrate <=> Isocitrate (R01324, EC 4.2.1.3). Catalysed by aconitate hydratase: K7T73_02175, acnA.
(3) Isocitrate => 2-Oxoglutarate. Isocitrate + NADP+ <=> Oxalosuccinate + NADPH + H+ (R01899, EC 1.1.1.42). Catalysed by isocitrate dehydrogenase: icd (K7T73_14675). Then: Oxalosuccinate <=> 2-Oxoglutarate + CO2 (R00268, EC 1.1.1.42). Catalysed by isocitrate dehydrogenase: icd. Alternatively: Isocitrate + NADP+ <=> 2-Oxoglutarate + CO2 + NADPH + H+ (R00267, EC 1.1.1.42). Catalysed by isocitrate dehydrogenase: icd.

Reaction sequence 12
(1) L-Glutamate => L-Glutamyl 5-phosphate. ATP + L-Glutamate <=> ADP + L-Glutamyl 5-phosphate (R00239, EC 2.7.2.11). Catalysed by glutamate 5-kinase: proB (K7T73_08435).
(2) L-Glutamyl 5-phosphate => L-Glutamate 5-semialdehyde. L-Glutamate 5-semialdehyde + Orthophosphate + NADP+ <=> L-Glutamyl 5-phosphate + NADPH + H+ (R03313, EC 1.2.1.41). Catalysed by glutamate-5-semialdehyde dehydrogenase: K7T73_08440.
(3) L-Glutamate 5-semialdehyde => (S)-1-Pyrroline-5-carboxylate. L-Glutamate 5-semialdehyde <=> (S)-1-Pyrroline-5-carboxylate + H2O (R03314). Non-enzymatic.
(4) (S)-1-Pyrroline-5-carboxylate => L-Proline. L-Proline + NADP+ <=> (S)-1-Pyrroline-5-carboxylate + NADPH + H+ (R01251, EC 1.5.1.2). Catalysed by pyrroline-5-carboxylate reductase: proC (K7T73_11965).

Reaction sequence 13
(1) Carbamoyl phosphate + L-Ornithine => L-Citrulline. Carbamoyl phosphate + L-Ornithine <=> Orthophosphate + L-Citrulline (R01398, EC 2.1.3.3). Catalysed by ornithine carbamoyltransferase: argF (K7T73_03145).
(2) L-Citrulline + L-Aspartate => N-(L-Arginino)succinate. ATP + L-Citrulline + L-Aspartate <=> AMP + Diphosphate + N-(L-Arginino)succinate (R01954, EC 6.3.4.5). Catalysed by argininosuccinate synthase: K7T73_14780.
(3) N-(L-Arginino)succinate => L-Arginine + Fumarate. N-(L-Arginino)succinate <=> Fumarate + L-Arginine (R01086, EC 4.3.2.1). Catalysed by argininosuccinate lyase: argH (K7T73_14775).

Reaction sequence 14
(1) L-Serine => O-Acetyl-L-serine. L-Serine + Acetyl-CoA <=> O-Acetyl-L-serine + CoA (R00586, EC 2.3.1.30). Catalysed by serine O-acetyltransferase: cysE (K7T73_00560).
(2) O-Acetyl-L-serine + Hydrogen sulfide => L-Cysteine. O-Acetyl-L-serine + Hydrogen sulfide <=> L-Cysteine + Acetate (R00897, EC 2.5.1.47). Catalysed by cysteine synthase: cysK (K7T73_00405), cysK (K7T73_15030).

Reaction sequence 15 (genes listed for only part of it)
(1) L-Aspartate => 4-Phospho-L-aspartate. Reaction R00480 (dapG, K7T73_18135), as in step 1 of reaction sequence 2.
(2) 4-Phospho-L-aspartate => L-Aspartate 4-semialdehyde. Reaction R02291 (asd), as in step 2 of reaction sequence 2.
(3) L-Aspartate 4-semialdehyde => (2S,4S)-4-Hydroxy-2,3,4,5-tetrahydrodipicolinate. Reaction R10147 (dapA, hpaI), as in step 3 of reaction sequence 2.
(4) (2S,4S)-4-Hydroxy-2,3,4,5-tetrahydrodipicolinate => 2,3,4,5-Tetrahydrodipicolinate. Reaction R04198 (dapB), as in step 4 of reaction sequence 2. Alternatively: Reaction R04199 (dapB), as in step 4 of reaction sequence 2.
(5) 2,3,4,5-Tetrahydrodipicolinate => N-Succinyl-2-L-amino-6-oxoheptanedioate. Reaction R04365. No gene is listed for this step.
(6) N-Succinyl-2-L-amino-6-oxoheptanedioate => N-Succinyl-LL-2,6-diaminoheptanedioate. N-Succinyl-LL-2,6-diaminoheptanedioate + 2-Oxoglutarate <=> N-Succinyl-2-L-amino-6-oxoheptanedioate + L-Glutamate (R04475, EC 2.6.1.17). Catalysed by acetylornithine/N-succinyldiaminopimelate aminotransferase: K7T73_02410.
(7) N-Succinyl-LL-2,6-diaminoheptanedioate => LL-2,6-Diaminoheptanedioate. N-Succinyl-LL-2,6-diaminoheptanedioate + H2O <=> Succinate + LL-2,6-Diaminoheptanedioate (R02734, EC 3.5.1.18). Catalysed by succinyl-diaminopimelate desuccinylase: pepV (K7T73_15035).
(8) LL-2,6-Diaminoheptanedioate => meso-2,6-Diaminoheptanedioate. Reaction R02735 (dapF), as in step 8 of reaction sequence 2.
(9) meso-2,6-Diaminoheptanedioate => L-Lysine. Reaction R00451 (lysA), as in step 9 of reaction sequence 2.

Reaction sequence 16
(1) Chorismate <=> Prephenate (R01715, EC 5.4.99.5). Catalysed by chorismate mutase: aroH (K7T73_11580); chorismate mutase: K7T73_13960; 3-deoxy-7-phosphoheptulonate synthase / chorismate mutase: K7T73_14940.
(2) Prephenate => Phenylpyruvate. Prephenate <=> Phenylpyruvate + H2O + CO2 (R01373, EC 4.2.1.51). Catalysed by prephenate dehydratase: pheA (K7T73_13955).
(3) Phenylpyruvate => L-Phenylalanine. L-Phenylalanine + 2-Oxoglutarate <=> Phenylpyruvate + L-Glutamate (R00694, EC 2.6.1.1, 2.6.1.9). Catalysed by aspartate aminotransferase: K7T73_11440; histidinol-phosphate aminotransferase: hisC.

Reaction sequence 17
(1) Chorismate => Prephenate. Reaction R01715 (aroH, K7T73_13960, K7T73_14940), as in step 1 of reaction sequence 16.
(2) Prephenate => 3-(4-Hydroxyphenyl)pyruvate. Prephenate + NAD+ <=> 3-(4-Hydroxyphenyl)pyruvate + CO2 + NADH + H+ (R01728, EC 1.3.1.12). Catalysed by prephenate dehydrogenase: K7T73_11570.
(3) 3-(4-Hydroxyphenyl)pyruvate => L-Tyrosine. L-Tyrosine + 2-Oxoglutarate <=> 3-(4-Hydroxyphenyl)pyruvate + L-Glutamate (R00734, EC 2.6.1.1, 2.6.1.9). Catalysed by aspartate aminotransferase: K7T73_11440; histidinol-phosphate aminotransferase: hisC.

Reaction sequence 18 (genes listed for only part of it)
(1) Pyruvate => (R)-2-Methylmalate. Reaction R07399. No gene is listed for this step.
(2) (R)-2-Methylmalate => 2-Methylmaleate. (R)-2-Methylmalate <=> 2-Methylmaleate + H2O (R03896, EC 4.2.1.35). Catalysed by 3-isopropylmalate/(R)-2-methylmalate dehydratase large subunit: leuC (K7T73_03730); 3-isopropylmalate/(R)-2-methylmalate dehydratase small subunit: leuD (K7T73_03735).
(3) 2-Methylmaleate => D-erythro-3-Methylmalate. 2-Methylmaleate + H2O <=> D-erythro-3-Methylmalate (R03898, EC 4.2.1.35). Catalysed by 3-isopropylmalate/(R)-2-methylmalate dehydratase large subunit: leuC; 3-isopropylmalate/(R)-2-methylmalate dehydratase small subunit: leuD.
(4) D-erythro-3-Methylmalate => 2-Oxobutanoate. 2-Oxobutanoate + CO2 + NADH + H+ <=> D-erythro-3-Methylmalate + NAD+ (R00994, EC 1.1.1.85). Catalysed by 3-isopropylmalate dehydrogenase: leuB (K7T73_03725).

Reaction sequence 19 (genes listed for only part of it)
(1) L-Methionine => S-Adenosyl-L-methionine. Orthophosphate + Diphosphate + S-Adenosyl-L-methionine <=> ATP + L-Methionine + H2O (R00177, EC 2.5.1.6). Catalysed by S-adenosylmethionine synthetase: metK (K7T73_15115).
(2) S-Adenosyl-L-methionine => S-Adenosyl-L-homocysteine. Reaction R10404. No gene is listed for this step.
(3) S-Adenosyl-L-homocysteine => S-Ribosyl-L-homocysteine. S-Adenosyl-L-homocysteine + H2O <=> S-Ribosyl-L-homocysteine + Adenine (R00194, EC 3.2.2.9). Catalysed by adenosylhomocysteine nucleosidase: mtnN (K7T73_13640), K7T73_20960.
(4) S-Ribosyl-L-homocysteine => L-Homocysteine. S-Ribosyl-L-homocysteine <=> (S)-4,5-Dihydroxypentane-2,3-dione + L-Homocysteine (R01291, EC 4.4.1.21). Catalysed by S-ribosylhomocysteine lyase: K7T73_17900.
(5) L-Homocysteine => L-Cystathionine. Reaction R10305. No gene is listed for this step.
(6) L-Cystathionine => L-Cysteine. Reaction R01001. No gene is listed for this step.

Reaction sequence 20 (genes listed for only part of it)
(1) D-Ribulose 5-phosphate + Formaldehyde <=> D-arabino-Hex-3-ulose 6-phosphate. Reaction R05338. No gene is listed for this step.
(2) D-arabino-Hex-3-ulose 6-phosphate <=> D-Fructose 6-phosphate. Reaction R05339. No gene is listed for this step.
(3) D-Fructose 6-phosphate <=> D-Fructose 1,6-bisphosphate. ATP + D-Fructose 6-phosphate <=> ADP + D-Fructose 1,6-bisphosphate (R00756, EC 2.7.1.11). Catalysed by 6-phosphofructokinase 1: pfkA (K7T73_14705).
(4) D-Fructose 1,6-bisphosphate <=> D-Glyceraldehyde 3-phosphate. D-Fructose 1,6-bisphosphate <=> Glycerone phosphate + D-Glyceraldehyde 3-phosphate (R01068, EC 4.1.2.13). Catalysed by fructose-bisphosphate aldolase, class II: K7T73_18865.

Further reactions
- N-Acetyl-L-citrulline => L-Citrulline. N-Acetyl-L-citrulline + H2O <=> Acetate + L-Citrulline (R09107, EC 3.5.1.16). Catalysed by acetylornithine deacetylase: K7T73_14540.
- 2,3,4,5-Tetrahydrodipicolinate => LL-2,6-Diaminoheptanedioate. LL-2,6-Diaminoheptanedioate + 2-Oxoglutarate <=> 2,3,4,5-Tetrahydrodipicolinate + L-Glutamate + H2O (R07613, EC 2.6.1.83). Catalysed by LL-diaminopimelate aminotransferase: K7T73_01575, K7T73_07940, K7T73_17615.
- L-Threonine => 2-Oxobutanoate. L-Threonine <=> 2-Oxobutanoate + Ammonia (R00996, EC 4.3.1.19). Catalysed by threonine dehydratase: ilvA (K7T73_19075).
- L-Arginine => L-Ornithine + Urea. L-Arginine + H2O <=> L-Ornithine + Urea (R00551, EC 3.5.3.1). Catalysed by arginase: rocF (K7T73_00955).
- O-Phospho-L-homoserine => L-Threonine. O-Phospho-L-homoserine + H2O <=> L-Threonine + Orthophosphate (R01466, EC 4.2.3.1). Catalysed by threonine synthase: thrC (K7T73_07715).
- L-Arogenate => L-Phenylalanine. L-Arogenate <=> L-Phenylalanine + H2O + CO2 (R00691, EC 4.2.1.51). Catalysed by prephenate dehydratase: pheA.
- D-Ribose 5-phosphate => 5-Phospho-alpha-D-ribose 1-diphosphate. ATP + D-Ribose 5-phosphate <=> AMP + 5-Phospho-alpha-D-ribose 1-diphosphate (R01049, EC 2.7.6.1). Catalysed by ribose-phosphate pyrophosphokinase: K7T73_00290.
- Pyruvate => Oxaloacetate. ATP + Pyruvate + HCO3- <=> ADP + Orthophosphate + Oxaloacetate (R00344, EC 6.4.1.1). Catalysed by pyruvate carboxylase: pyc (K7T73_05580), pyc (K7T73_20465).
- 3-Methyl-2-oxobutanoic acid => alpha-Isopropylmalate. alpha-Isopropylmalate + CoA <=> Acetyl-CoA + 3-Methyl-2-oxobutanoic acid + H2O (R01213, EC 2.3.3.13). Catalysed by 2-isopropylmalate synthase: K7T73_03720, K7T73_09605.
- alpha-Isopropylmalate => (2R,3S)-3-Isopropylmalate. (2R,3S)-3-Isopropylmalate <=> alpha-Isopropylmalate (R10170, EC 4.2.1.33). Catalysed by 3-isopropylmalate/(R)-2-methylmalate dehydratase large subunit: leuC; 3-isopropylmalate/(R)-2-methylmalate dehydratase small subunit: leuD.
- (2R,3S)-3-Isopropylmalate => 4-Methyl-2-oxopentanoate. (2R,3S)-3-Isopropylmalate + NAD+ <=> 4-Methyl-2-oxopentanoate + CO2 + NADH + H+ (R10052, EC 1.1.1.85). Catalysed by 3-isopropylmalate dehydrogenase: leuB.
- L-Aspartate <=> Oxaloacetate. L-Aspartate + 2-Oxoglutarate <=> Oxaloacetate + L-Glutamate (R00355, EC 2.6.1.1). Catalysed by aspartate aminotransferase: K7T73_11440.
- L-Aspartate => L-Asparagine. ATP + L-Aspartate + L-Glutamine + H2O <=> AMP + Diphosphate + L-Asparagine + L-Glutamate (R00578, EC 6.3.5.4). Catalysed by asparagine synthase (glutamine-hydrolysing): asnB (K7T73_04765), asnB (K7T73_08120).
- L-Glutamate => L-Glutamine. ATP + L-Glutamate + Ammonia <=> ADP + Orthophosphate + L-Glutamine (R00253, EC 6.3.1.2). Catalysed by glutamine synthetase: glnA (K7T73_04760), glnA (K7T73_06765).
- L-Glutamine => L-Glutamate. 2 L-Glutamate + NADP+ <=> L-Glutamine + 2-Oxoglutarate + NADPH + H+ (R00114, EC 1.4.1.13). Catalysed by glutamate synthase (NADPH) small chain: K7T73_04570.
- Glycine <=> L-Serine. 5,10-Methylenetetrahydrofolate + Glycine + H2O <=> Tetrahydrofolate + L-Serine (R00945, EC 2.1.2.1). Catalysed by glycine hydroxymethyltransferase: K7T73_18785.
- L-Serine => Pyruvate. L-Serine <=> Pyruvate + Ammonia (R00220, EC 4.3.1.17, 4.3.1.19). Catalysed by L-serine dehydratase: sdaAB (K7T73_06030), sdaAA (K7T73_06035); threonine dehydratase: ilvA.
- (S)-1-Pyrroline-5-carboxylate => L-Proline. L-Proline + NAD+ <=> (S)-1-Pyrroline-5-carboxylate + NADH + H+ (R01248, EC 1.5.1.2). Catalysed by pyrroline-5-carboxylate reductase: proC.
- O-Phospho-L-serine => L-Cysteine. O-Phospho-L-serine + Hydrogen sulfide <=> L-Cysteine + Orthophosphate (R07274, EC 2.5.1.47). Catalysed by cysteine synthase: cysK.
- L-Histidinol => L-Histidine. L-Histidinol + 2 NAD+ + H2O <=> L-Histidine + 2 NADH + 2 H+ (R01158, EC 1.1.1.23). Catalysed by histidinol dehydrogenase: hisD.
- L-Leucine <=> 4-Methyl-2-oxopentanoate. L-Leucine + 2-Oxoglutarate <=> 4-Methyl-2-oxopentanoate + L-Glutamate (R01090, EC 2.6.1.42). Catalysed by branched-chain amino acid aminotransferase: K7T73_08410.

Name of this pathway: Biosynthesis of amino acids - Pseudobacillus badius
KEGG pathway bbad01230
Class: Pathway map

This map presents a modular architecture of the biosynthesis pathways of twenty amino acids, which may be viewed as consisting of the core part and its extensions. The core part is the KEGG module for conversion of three-carbon compounds from glyceraldehyde-3P to pyruvate, together with the pathways around serine and glycine. This KEGG module is the most conserved one in the KEGG MODULE database and is found in almost all the completely sequenced genomes. The extensions are the pathways containing the reaction modules RM001, RM033, RM032, and RM002 for biosynthesis of branched-chain amino acids (left) and basic amino acids (bottom), and the pathways for biosynthesis of histidine and aromatic amino acids (top right). It is interesting to note that the so-called essential amino acids that cannot be synthesized in human and other organisms generally appear in these extensions. Furthermore, the bottom extension of basic amino acids appears to be most divergent containing multiple pathways for lysine biosynthesis and multiple gene sets for arginine biosynthesis.

Modules complete in this genome
- Lysine biosynthesis, DAP aminotransferase pathway, aspartate => lysine (M00527)
- Valine/isoleucine biosynthesis, pyruvate => valine / 2-oxobutanoate => isoleucine (M00019)
- Serine biosynthesis, glycerate-3P => serine (M00020)
- Cysteine biosynthesis, serine => cysteine (M00021)
- Shikimate pathway, phosphoenolpyruvate + erythrose-4P => chorismate (M00022)
- Tryptophan biosynthesis, chorismate => tryptophan (M00023)
- Histidine biosynthesis, PRPP => histidine (M00026)
- Ornithine biosynthesis, glutamate => ornithine (M00028)
- Citrate cycle, first carbon oxidation, oxaloacetate => 2-oxoglutarate (M00010)
- Glycolysis, core module involving three-carbon compounds (M00002)
- PRPP biosynthesis, ribose-5P => PRPP (M00005)
- Lysine biosynthesis, acetyl-DAP pathway, aspartate => lysine (M00525)
- Pentose phosphate pathway, non-oxidative phase, fructose-6P => ribose-5P (M00007)
- Proline biosynthesis, glutamate => proline (M00015)
- Methionine biosynthesis, aspartate => homoserine => methionine (M00017)
- Threonine biosynthesis, aspartate => homoserine => threonine (M00018)
- Isoleucine biosynthesis, threonine => 2-oxobutanoate => isoleucine (M00570)
- Leucine biosynthesis, 2-oxoisovalerate => 2-oxoisocaproate (M00432)
- Arginine biosynthesis, ornithine => arginine (M00844)
